# Sulfur cycle - Clostridium botulinum A ATCC 3502
KEGG pathway cbo01320
Organism: Clostridium botulinum A ATCC 3502 (Prokaryotes > Bacteria > Clostridia > Clostridium)
The steps and any description are KEGG's general ones. This genome's genes are matched to them by orthology.
Only part of this genome's gene assignments is listed here.
Class: Pathway map

Sulfur is one of the six most common chemical elements CHNOPS that constitute living organisms. This map shows a biogeochemical cycle of sulfur compounds and how different microorganisms are responsible for chemical transformations under different environments including atmospheric, hydrospheric and lithospheric environments. Details of chemical reactions and responsible enzymes are shown in map00920 for Sulfur metabolism. Here chemical transformations are represented by KEGG modules, including sulfur reduction from elemental sulfur to hydrogen sulfide by sulfur-reducing bacteria and archaea, sulfide oxidation from hydrogen sulfide to elemental sulfur by sulfur-oxidizing phototrophs, sulfur oxidataion from thiosulfate to sulfate by sulfur-oxidizing chemotrophs, dissimilatory sulfate reduction by sulfate-reducing bacteria and archaea, and assimilatory sulfate reduction by both prokaryotes and eukaryotes excluding animals.

Reactions
- Hydrogen sulfide => L-Cysteine. O-Acetyl-L-serine + Hydrogen sulfide <=> L-Cysteine + Acetate (R00897, EC 2.5.1.47). Catalysed by cysteine synthase: cysK1 (CBO0205), cysK (CBO0724), cysK2 (CBO1179).

Modules complete in this genome
- Cysteine biosynthesis, serine => cysteine (M00021)
